A KEGG organism pathway
Organism: Lactococcus lactis subsp. cremoris NZ9000 (Prokaryotes > Bacteria > Bacilli > Lactococcus)
Derived from the reference map by orthology, which does not show that the pathway is active here.

Genes
- LLNZ_08195: amino acid ABC transporter substrate binding protein [K02424]
- LLNZ_02695: RNA polymerase sigma factor RpoD [K03086]

This pathway is Flagellar assembly - Lactococcus lactis subsp. cremoris NZ9000.
KEGG pathway lln02040
Class: Cellular Processes > Cell motility
